17485 (SBRG/Pseudomonas_putida_GEMs): Cofactor and Prosthetic Group Metabolism
Organism: an organism or community that the file does not name
3 reactions and 6 genes.
The model file names no subsystems; reactions are grouped by the subsystem or pathway that their identifiers have in BiGG, VMH, KEGG or MetaCyc, so a group may be only a fragment of its pathway.

1. hydrogen peroxide reductase thioredoxin (THIORDXi), EC 1.11.1.15, 1.11.1.16
   Hydrogen peroxide + Reduced thioredoxin → 2 H2O + Oxidized thioredoxin  (cytosol)
   Genes: (PP_1235 and PP_5215) or (PP_1235 and PP_0510) or (PP_1235 and PP_5069)

2. Fe-coproporphyrin III oxidase/dehydrogenase (FECPP3O)
   2 S-Adenosyl-L-methionine + Fe-Coproporphyrin III → 2 CO2 + 2 5'-Deoxyadenosine + 4 H+ + 2 L-Methionine + Protoheme  (cytosol)
   Genes: 12633_03850

3. GTP 3',8'-cyclase (GTPC)
   S-Adenosyl-L-methionine + GTP → (8S)-3',8-cyclo-7,8-dihydroguanosine 5'-triphosphate + 5'-Deoxyadenosine + L-Methionine  (cytosol)
   Genes: 12633_01483

Genes: PP_1235, PP_5215, PP_0510, PP_5069, 12633_03850, 12633_01483